D-xylose degradation I in an organism or community that the file does not name
Subsystem of C_beijerinckii_791 (DriesClose/Validation-PaRMMoSaHN), a genome-scale metabolic model of an organism or community that the file does not name. It holds 7 reactions and 2 genes.

- D-Glucose <=> D-Fructose in the cytosol. D-glucose aldose-ketose-isomerase (EC 5.3.1.5), encoded by HFBJIN_12410.
- beta-D-Glucose <=> D-Fructose in the cytosol. D-glucose aldose-ketose-isomerase (EC 5.3.1.5), encoded by HFBJIN_12410.
- ALPHA-D-GLUCOSE <=> D-Fructose in the cytosol. alpha-D-Glucose aldose-ketose-isomerase (EC 5.3.1.5), encoded by HFBJIN_12410.
- Xylose <=> D-Lyxulose in the cytosol. D-xylose aldose-ketose-isomerase (EC 5.3.1.5), encoded by HFBJIN_12410.
- ATP + D-Lyxulose => H+ + ADP + D-Xylulose5-phosphate in the cytosol. ATP:D-xylulose 5-phosphotransferase (EC 2.7.1.17), encoded by HFBJIN_12415.
- alpha-D-Xylose <=> D-Lyxulose in the cytosol. D-xylose aldose-ketose-isomerase (EC 5.3.1.5), encoded by HFBJIN_12410.
- beta-D-Xylose <=> D-Lyxulose in the cytosol. D-xylose aldose-ketose-isomerase (EC 5.3.1.5), encoded by HFBJIN_12410.